Lactobacillus brevis strain CRL 2013 (Tjmoutinho/Lactobacillus): Taurine and hypotaurine metabolism
Organism: Levilactobacillus brevis
3 reactions and 4 genes.
The model file names no subsystems; reactions are grouped by the subsystem or pathway that their identifiers have in BiGG, VMH, KEGG or MetaCyc, so a group may be only a fragment of its pathway.

- ATP + Acetate <-> ADP + Acetylphosphate in the cytosol. ATP:acetate phosphotransferase (EC 2.7.2.1, 2.7.2.15), encoded by 1580__SBML_DOTtSBML_DOT__peg_._1038 or 1580__SBML_DOTtSBML_DOT__peg_._2094.
- Phosphate + Acetyl-CoA <-> CoA + Acetylphosphate in the cytosol. acetyl-CoA:phosphate acetyltransferase (EC 2.3.1.8), encoded by 1580__SBML_DOTtSBML_DOT__peg_._2264.
- L-Arginine + Taurine <-> Ornithine + Taurocyamine in the cytosol. L-arginine:taurine amidinotransferase (EC 2.1.4.1), encoded by 1580__SBML_DOTtSBML_DOT__peg_._1672.

Genes: 1580__SBML_DOTtSBML_DOT__peg_._1038, 1580__SBML_DOTtSBML_DOT__peg_._2094, 1580__SBML_DOTtSBML_DOT__peg_._1672, 1580__SBML_DOTtSBML_DOT__peg_._2264